One subsystem of Supplementary_file_-_S4 (zoey-rw/soil_microbe_GEMs), a genome-scale metabolic model of an organism or community that the file does not name: 11 reactions and 14 genes.

- Phosphoenolpyruvate + UDP-N-acetyl-D-glucosamine -> Phosphate + UDP-N-acetyl-3-O-(1-carboxyvinyl)-D-glucosamine in the cytoplasm. Phosphoenolpyruvate:UDP-N-acetyl-D-glucosamine 1-carboxyvinyl-transferase (EC 2.5.1.7), encoded by bll0822.
- H+ + NADPH + UDP-N-acetyl-3-O-(1-carboxyvinyl)-D-glucosamine -> NADP+ + UDP-N-acetylmuramate in the cytoplasm. UDP-N-acetylmuramate:NADP+ oxidoreductase (EC 1.3.1.98), encoded by bll6600.
- ATP + L-Alanine + UDP-N-acetylmuramate -> H+ + Phosphate + ADP + UDP-N-acetylmuramoyl-L-alanine in the cytoplasm. UDP-N-acetylmuramate:L-alanine ligase (ADP-forming) (EC 6.3.2.8), encoded by bll6601.
- ATP + D-Glutamate + UDP-N-acetylmuramoyl-L-alanine -> H+ + Phosphate + ADP + UDP-N-acetylmuramoyl-L-alanyl-D-glutamate in the cytoplasm. UDP-N-acetylmuramoyl-L-alanine:D-glutamate ligase(ADP-forming) (EC 6.3.2.9), encoded by bll6604.
- ATP + meso-2,6-Diaminoheptanedioate + UDP-N-acetylmuramoyl-L-alanyl-D-glutamate -> H+ + Phosphate + ADP + UDP-N-acetylmuramoyl-L-alanyl-D-gamma-glutamyl-meso-2,6-diaminopimelate in the cytoplasm. UDP-N-acetylmuramoyl-L-alanyl-D-glutamate:(L)-meso-2,6-diaminoheptanedioate gamma-ligase (ADP-forming); UDP-N-acetylmuramoyl-L-alanyl-D-glutamate:meso-2,6-diaminoheptanedioate ligase (ADP-forming) (EC 6.3.2.13), encoded by bll6607.
- ATP + D-Alanyl-D-alanine + UDP-N-acetylmuramoyl-L-alanyl-D-gamma-glutamyl-meso-2,6-diaminopimelate -> H+ + Phosphate + ADP + UDP-N-acetylmuramoyl-L-alanyl-D-glutamyl-meso-2,6-diaminopimeloyl-D-alanyl-D-alanine in the cytoplasm. UDP-N-acetylmuramoyl-L-alanyl-D-glutamyl-meso-2,6-diaminoheptanedioate:D-alanyl-D-alanine ligase(ADP-forming) (EC 6.3.2.10), encoded by bll6606.
- UDP-N-acetylmuramoyl-L-alanyl-D-glutamyl-meso-2,6-diaminopimeloyl-D-alanyl-D-alanine + di-trans,poly-cis-Undecaprenyl phosphate <-> UMP + Undecaprenyl-diphospho-N-acetylmuramoyl-L-alanyl-D-glutamyl-meso-2,6-diaminopimeloyl-D-alanyl-D-alanine in the cytoplasm. UDP-N-acetylmuramoyl-L-alanyl-gamma-D-glutamyl-meso-2,6-diaminopimeloyl-D-alanyl-D-alanine:undecaprenyl-phosphate phospho-N-acetylmuramoyl-pentapeptide-transferase (EC 2.7.8.13), encoded by bll6605.
- Undecaprenyl-diphospho-N-acetylmuramoyl-L-alanyl-D-glutamyl-meso-2,6-diaminopimeloyl-D-alanyl-D-alanine + UDP-N-acetyl-D-glucosamine <-> H+ + UDP + Undecaprenyl-diphospho-N-acetylmuramoyl-(N-acetylglucosamine)-L-ala-D-glu-meso-2,6-diaminopimeloyl-D-ala-D-ala in the cytoplasm. UDP-N-acetyl-D-glucosamine:undecaprenyl-diphospho-N-acetylmuramoyl-L-alanyl-gamma-D-glutamyl-meso-2,6-diaminopimeloyl-D-alanyl-D-alanine 4-beta-N-acetylglucosaminlytransferase (EC 2.4.1.227), encoded by bll6602.
- 2 H2O + Undecaprenyl-diphospho-N-acetylmuramoyl-(N-acetylglucosamine)-L-ala-D-glu-meso-2,6-diaminopimeloyl-D-ala-D-ala -> H+ + D-Alanine + Peptidoglycan monomer + Undecaprenyl diphosphate in the cytoplasm. Peptidoglycan monomer synthesis, no gene assigned.
- ATP + 2 D-Alanine -> H+ + Phosphate + ADP + D-Alanyl-D-alanine in the cytoplasm. D-alanine:D-alanine ligase (ADP-forming) (EC 6.3.2.4), encoded by blr7451 or blr6438 or blr3405 or bll8229 or bll6599.
- H2O + Undecaprenyl diphosphate -> Phosphate + di-trans,poly-cis-Undecaprenyl phosphate in the cytoplasm. undecaprenyl-diphosphate phosphohydrolase (EC 3.6.1.27), encoded by blr0716.

Genes: blr7451, blr6438, blr3405, bll8229, bll6599, bll6605, bll6607, bll0822, bll6602, bll6604, bll6601, bll6600, blr0716, bll6606

Subsystem: bja00550